Chondroitin sulfate degradation in Homo sapiens
Subsystem of Shen2019 (dwgoblue/SCOOTI), a genome-scale metabolic model of Homo sapiens. It holds 44 reactions and 10 genes.

1. chondroitin sulfate A proteoglycan protease, lysosome (endosome)
   chondroitin sulfate A (GalNAc4S-GlcA) proteoglycan + H2O → protein-linked serine residue (glycosaminoglycan attachment site) + chondroitin sulfate A (GalNAc4S-GlcA), free chain  (lysosome)

2. beta-N-acetylhexosaminidase A, lysosomal
   chondroitin sulfate A (GalNAc4S-GlcA), free chain + 2 H2O → N-Acetyl-D-galactosamine + chondroitin sulfate A (GalNAc4S-GlcA), degradation product 2 + H+ + Sulfate  (lysosome)
   Genes: (HEXA and HEXB) or HEXA

3. beta-glucuronidase, lysosomal
   chondroitin sulfate A (GalNAc4S-GlcA), degradation product 2 + H2O → chondroitin sulfate A (GalNAc4S-GlcA), degradation product 3 + D-Glucuronate  (lysosome)
   Genes: GUSB

4. N-acetylgalactosamine-4-sulfatase, lysosomal
   chondroitin sulfate A (GalNAc4S-GlcA), degradation product 3 + H2O ⇌ chondroitin sulfate A (GalNAc4S-GlcA), degradation product 4 + H+ + Sulfate  (lysosome)
   Genes: ARSB or ARSB

5. beta-N-acetylhexosaminidase, lysosomal
   chondroitin sulfate A (GalNAc4S-GlcA), degradation product 4 + H2O → N-Acetyl-D-galactosamine + chondroitin sulfate A (GalNAc4S-GlcA), degradation product 5  (lysosome)
   Genes: (HEXA and HEXB) or HEXA or HEXB

6. degradation of proteoglycan linkage region, lysosomal
   chondroitin sulfate A (GalNAc4S-GlcA), degradation product 5 + 4 H2O → 2 D-Galactose + D-Glucuronate + H+ + Sulfate + D-Xylose  (lysosome)

7. N-acetylgalactosamine-4-sulfatase, lysosomal
   chondroitin sulfate A (GalNAc4S-GlcA), free chain + H2O ⇌ chondroitin sulfate A (GalNAc4S-GlcA), degradation product 1 + H+ + Sulfate  (lysosome)
   Genes: ARSB or ARSB

8. beta-N-acetylhexosaminidase, lysosomal
   chondroitin sulfate A (GalNAc4S-GlcA), degradation product 1 + H2O → N-Acetyl-D-galactosamine + chondroitin sulfate A (GalNAc4S-GlcA), degradation product 2  (lysosome)
   Genes: (HEXA and HEXB) or HEXA or HEXB

9. N-acetylgalactosamine-4-sulfatase, lysosomal
   chondroitin sulfate B / dermatan sulfate (IdoA2S-GalNAc4S), free chain + H2O ⇌ chondroitin sulfate B / dermatan sulfate (IdoA2S-GalNAc4S), degradation product 1 + H+ + Sulfate  (lysosome)
   Genes: ARSB or ARSB

10. beta-N-acetylhexosaminidase, lysosomal
   chondroitin sulfate B / dermatan sulfate (IdoA2S-GalNAc4S), degradation product 1 + H2O → N-Acetyl-D-galactosamine + chondroitin sulfate B / dermatan sulfate (IdoA2S-GalNAc4S), degradation product 2  (lysosome)
   Genes: (HEXA and HEXB) or HEXB or HEXA

11. iduronate-2-sulfatase, lysosomal
   chondroitin sulfate B / dermatan sulfate (IdoA2S-GalNAc4S), degradation product 2 + H2O → chondroitin sulfate B / dermatan sulfate (IdoA2S-GalNAc4S), degradation product 3 + H+ + Sulfate  (lysosome)
   Genes: IDS or IDS

12. alpha-L-iduronidase, lysosomal
   chondroitin sulfate B / dermatan sulfate (IdoA2S-GalNAc4S), degradation product 3 + H2O → chondroitin sulfate A (GalNAc4S-GlcA), degradation product 3 + L-Iduronate  (lysosome)
   Genes: IDUA

13. N-acetylgalactosamine-4-sulfatase, lysosomal
   chondroitin sulfate E (GalNAc4,6diS-GlcA), free chain + H2O ⇌ chondroitin sulfate E (GalNAc4,6diS-GlcA), degradation product 1 + H+ + Sulfate  (lysosome)
   Genes: ARSB or ARSB

14. N-acetylgalactosamine-6-sulfatase, lysosomal
   chondroitin sulfate E (GalNAc4,6diS-GlcA), degradation product 1 + H2O ⇌ chondroitin sulfate E (GalNAc4,6diS-GlcA), degradation product 2 + H+ + Sulfate  (lysosome)
   Genes: CTSA and GLB1 and GALNS and NEU1

15. beta-N-acetylhexosaminidase, lysosomal
   chondroitin sulfate E (GalNAc4,6diS-GlcA), degradation product 2 + H2O → N-Acetyl-D-galactosamine + chondroitin sulfate E (GalNAc4,6diS-GlcA), degradation product 3  (lysosome)
   Genes: (HEXA and HEXB) or HEXB or HEXA

16. beta-glucuronidase, lysosomal
   chondroitin sulfate E (GalNAc4,6diS-GlcA), degradation product 3 + H2O → chondroitin sulfate E (GalNAc4,6diS-GlcA), degradation product 4 + D-Glucuronate  (lysosome)
   Genes: GUSB

17. beta-N-acetylhexosaminidase A, lysosomal
   chondroitin sulfate E (GalNAc4,6diS-GlcA), degradation product 4 + 3 H2O → N-Acetyl-D-galactosamine + chondroitin sulfate E (GalNAc4,6diS-GlcA), degradation product 7 + 2 H+ + 2 Sulfate  (lysosome)
   Genes: (HEXA and HEXB) or HEXA

18. degradation of proteoglycan linkage region, lysosomal
   chondroitin sulfate E (GalNAc4,6diS-GlcA), degradation product 7 + 5 H2O → 2 D-Galactose + D-Glucuronate + 2 H+ + 2 Sulfate + D-Xylose  (lysosome)

19. N-acetylgalactosamine-4-sulfatase, lysosomal
   chondroitin sulfate E (GalNAc4,6diS-GlcA), degradation product 4 + H2O ⇌ chondroitin sulfate E (GalNAc4,6diS-GlcA), degradation product 5 + H+ + Sulfate  (lysosome)
   Genes: ARSB or ARSB

20. N-acetylgalactosamine-6-sulfatase, lysosomal
   chondroitin sulfate E (GalNAc4,6diS-GlcA), degradation product 5 + H2O ⇌ chondroitin sulfate E (GalNAc4,6diS-GlcA), degradation product 6 + H+ + Sulfate  (lysosome)
   Genes: CTSA and GLB1 and GALNS and NEU1

21. beta-N-acetylhexosaminidase, lysosomal
   chondroitin sulfate E (GalNAc4,6diS-GlcA), degradation product 6 + H2O → N-Acetyl-D-galactosamine + chondroitin sulfate E (GalNAc4,6diS-GlcA), degradation product 7  (lysosome)
   Genes: (HEXA and HEXB) or HEXA or HEXB

22. N-acetylgalactosamine-6-sulfatase, lysosomal
   chondroitin sulfate C (GalNAc6S-GlcA), free chain + H2O ⇌ chondroitin sulfate C (GalNAc6S-GlcA), degradation product 1 + H+ + Sulfate  (lysosome)
   Genes: CTSA and GLB1 and GALNS and NEU1

23. beta-N-acetylhexosaminidase, lysosomal
   chondroitin sulfate C (GalNAc6S-GlcA), degradation product 1 + H2O → N-Acetyl-D-galactosamine + chondroitin sulfate C (GalNAc6S-GlcA), degradation product 2  (lysosome)
   Genes: (HEXA and HEXB) or HEXB or HEXA

24. beta-glucuronidase, lysosomal
   chondroitin sulfate C (GalNAc6S-GlcA), degradation product 2 + H2O → chondroitin sulfate C (GalNAc6S-GlcA), degradation product 3 + D-Glucuronate  (lysosome)
   Genes: GUSB

25. beta-N-acetylhexosaminidase A, lysosomal
   chondroitin sulfate C (GalNAc6S-GlcA), degradation product 3 + 2 H2O → N-Acetyl-D-galactosamine + chondroitin sulfate C (GalNAc6S-GlcA), degradation product 5 + H+ + Sulfate  (lysosome)
   Genes: (HEXA and HEXB) or HEXA

26. degradation of proteoglycan linkage region, lysosomal
   chondroitin sulfate C (GalNAc6S-GlcA), degradation product 5 + 4 H2O → 2 D-Galactose + D-Glucuronate + H+ + Sulfate + D-Xylose  (lysosome)

27. N-acetylgalactosamine-6-sulfatase, lysosomal
   chondroitin sulfate C (GalNAc6S-GlcA), degradation product 3 + H2O ⇌ chondroitin sulfate C (GalNAc6S-GlcA), degradation product 4 + H+ + Sulfate  (lysosome)
   Genes: CTSA and GLB1 and GALNS and NEU1

28. beta-N-acetylhexosaminidase, lysosomal
   chondroitin sulfate C (GalNAc6S-GlcA), degradation product 4 + H2O → N-Acetyl-D-galactosamine + chondroitin sulfate C (GalNAc6S-GlcA), degradation product 5  (lysosome)
   Genes: (HEXA and HEXB) or HEXB or HEXA

29. N-acetylgalactosamine-6-sulfatase, lysosomal
   chondroitin sulfate D (GlcNAc6S-GlcA2S), free chain + H2O ⇌ chondroitin sulfate D (GlcNAc6S-GlcA2S), degradation product 1 + H+ + Sulfate  (lysosome)
   Genes: CTSA and GLB1 and GALNS and NEU1

30. beta-N-acetylhexosaminidase, lysosomal
   chondroitin sulfate D (GlcNAc6S-GlcA2S), degradation product 1 + H2O → N-Acetyl-D-galactosamine + chondroitin sulfate D (GlcNAc6S-GlcA2S), degradation product 2  (lysosome)
   Genes: (HEXA and HEXB) or HEXB or HEXA

31. glucuronate-2-sulfatase, lysosomal
   chondroitin sulfate D (GlcNAc6S-GlcA2S), degradation product 2 + H2O → chondroitin sulfate D (GlcNAc6S-GlcA2S), degradation product 3 + H+ + Sulfate  (lysosome)

32. beta-glucuronidase, lysosomal
   chondroitin sulfate D (GlcNAc6S-GlcA2S), degradation product 3 + H2O → chondroitin sulfate D (GlcNAc6S-GlcA2S), degradation product 4 + D-Glucuronate  (lysosome)
   Genes: GUSB

33. beta-N-acetylhexosaminidase A, lysosomal
   chondroitin sulfate D (GlcNAc6S-GlcA2S), degradation product 4 + 2 H2O → N-Acetyl-D-galactosamine + chondroitin sulfate D (GlcNAc6S-GlcA2S), degradation product 6 + H+ + Sulfate  (lysosome)
   Genes: (HEXA and HEXB) or HEXA

34. glucuronate-2-sulfatase, lysosomal
   chondroitin sulfate D (GlcNAc6S-GlcA2S), degradation product 6 + H2O → chondroitin sulfate C (GalNAc6S-GlcA), degradation product 5 + H+ + Sulfate  (lysosome)

35. N-acetylgalactosamine-6-sulfatase, lysosomal
   chondroitin sulfate D (GlcNAc6S-GlcA2S), degradation product 4 + H2O ⇌ chondroitin sulfate D (GlcNAc6S-GlcA2S), degradation product 5 + H+ + Sulfate  (lysosome)
   Genes: CTSA and GLB1 and GALNS and NEU1

36. beta-N-acetylhexosaminidase, lysosomal
   chondroitin sulfate D (GlcNAc6S-GlcA2S), degradation product 5 + H2O → N-Acetyl-D-galactosamine + chondroitin sulfate D (GlcNAc6S-GlcA2S), degradation product 6  (lysosome)
   Genes: (HEXA and HEXB) or HEXB or HEXA

37. chondroitin sulfate B proteoglycan protease, lysosome (endosome)
   chondroitin sulfate B / dermatan sulfate (IdoA2S-GalNAc4S) proteoglycan + H2O → protein-linked serine residue (glycosaminoglycan attachment site) + chondroitin sulfate B / dermatan sulfate (IdoA2S-GalNAc4S), free chain  (lysosome)

38. beta-N-acetylhexosaminidase A, lysosomal
   chondroitin sulfate B / dermatan sulfate (IdoA2S-GalNAc4S), free chain + 2 H2O → N-Acetyl-D-galactosamine + chondroitin sulfate B / dermatan sulfate (IdoA2S-GalNAc4S), degradation product 2 + H+ + Sulfate  (lysosome)
   Genes: (HEXA and HEXB) or HEXA

39. chondroitin sulfate C proteoglycan protease, lysosome (endosome)
   chondroitin sulfate C (GalNAc6S-GlcA) proteoglycan + H2O → protein-linked serine residue (glycosaminoglycan attachment site) + chondroitin sulfate C (GalNAc6S-GlcA), free chain  (lysosome)

40. beta-N-acetylhexosaminidase A, lysosomal
   chondroitin sulfate C (GalNAc6S-GlcA), free chain + 2 H2O → N-Acetyl-D-galactosamine + chondroitin sulfate C (GalNAc6S-GlcA), degradation product 2 + H+ + Sulfate  (lysosome)
   Genes: (HEXA and HEXB) or HEXA

41. chondroitin sulfate D proteoglycan protease, lysosome (endosome)
   chondroitin sulfate D (GlcNAc6S-GlcA2S) proteoglycan + H2O → protein-linked serine residue (glycosaminoglycan attachment site) + chondroitin sulfate D (GlcNAc6S-GlcA2S), free chain  (lysosome)

42. beta-N-acetylhexosaminidase A, lysosomal
   chondroitin sulfate D (GlcNAc6S-GlcA2S), free chain + 2 H2O → N-Acetyl-D-galactosamine + chondroitin sulfate D (GlcNAc6S-GlcA2S), degradation product 2 + H+ + Sulfate  (lysosome)
   Genes: (HEXA and HEXB) or HEXA

43. chondroitin sulfate E proteoglycan protease, lysosome (endosome)
   chondroitin sulfate E (GalNAc4,6diS-GlcA) proteoglycan + H2O → protein-linked serine residue (glycosaminoglycan attachment site) + chondroitin sulfate E (GalNAc4,6diS-GlcA), free chain  (lysosome)

44. beta-N-acetylhexosaminidase A, lysosomal
   chondroitin sulfate E (GalNAc4,6diS-GlcA), free chain + 3 H2O → N-Acetyl-D-galactosamine + chondroitin sulfate E (GalNAc4,6diS-GlcA), degradation product 3 + 2 H+ + 2 Sulfate  (lysosome)
   Genes: (HEXA and HEXB) or HEXA